# De Novo Triacylglycerol Biosynthesis TG(21:0/18:0/a-25:0) (SMP0105836, PW106877)

Organism: Rattus norvegicus
Category: Metabolic

## Description
A triglyceride (TG, triacylglycerol, TAG, or triacylglyceride) is an ester derived from glycerol and three fatty acids. Triglycerides are the main constituents of body fat in humans and other animals, as well as vegetable fat. They are also present in the blood to enable the bidirectional transference of adipose fat and blood glucose from the liver, and are a major component of human skin oils (Wikipedia). De novo biosynthesis of triglycerides is also known as the phosphatidic acid pathway, and it is mainly associated with the liver and adipose tissue. All membrane-localized enzymes are coloured dark green in the image. First, dihydroxyacetone phosphate (or glycerone phosphate) from glycolysis is used by the cytosolic enzyme glycerol-3-phosphate dehydrogenase [NAD(+)] to synthesize sn-glycerol 3-phosphate. Second, the mitochondrial outer membrane enzyme glycerol-3-phosphate acyltransferase esterifies an acyl-group to the sn-1 position of sn-glycerol 3-phosphate to form 1-acyl-sn-glycerol 3-phosphate (lysophosphatidic acid or LPA). The next three steps are localized to the endoplasmic reticulum membrane. The enzyme 1-acyl-sn-glycerol-3-phosphate acyltransferase converts LPA into phosphatidic acid (1,2-diacyl-sn-glycerol 3-phosphate) by esterifying an acyl-group to the sn-2 position of the glycerol backbone. Next, magnesium-dependent phosphatidate phosphatase catalyzes the conversion of phosphatidic acid into diacylglycerol. Last, the enzyme diacylglycerol O-acyltransferase synthesizes triacylglycerol from diacylglycerol and a fatty acyl-CoA.

## Reactions
1. NADH + Dihydroxyacetone phosphate + Hydrogen Ion => NAD + Glycerol 3-phosphate; enzyme: Glycerol-3-phosphate dehydrogenase [NAD(+)], cytoplasmic (Gpd1l)
2. Heneicosanoyl-CoA + Glycerol 3-phosphate => Coenzyme A + LPA(21:0/0:0); enzyme: Glycerol-3-phosphate acyltransferase 2, mitochondrial (Gpat2)
3. Transport: LPA(21:0/0:0) [Mitochondrial Outer Membrane] => LPA(21:0/0:0) [Endoplasmic Reticulum Membrane]
4. Stearoyl-CoA + LPA(21:0/0:0) => Coenzyme A + PA(21:0/18:0); enzyme: 1-acylglycerol-3-phosphate O-acyltransferase 1
5. Water + PA(21:0/18:0) => DG(21:0/18:0/0:0) + Phosphate; enzyme: Lipin 2
6. DG(21:0/18:0/0:0) + Anteisopentacosanoyl-CoA => Coenzyme A + TG(21:0/18:0/a-25:0); enzyme: Diacylglycerol O-acyltransferase (Dgat1)

## Linked pathways
Glycolysis via Dihydroxyacetone phosphate

## Proteins
Glycerol-3-phosphate dehydrogenase [NAD(+)] (Gpd1l, D3ZAP9); Glycerol-3-phosphate acyltransferase 2, mitochondrial (Gpat2, D3ZI76); 1-acylglycerol-3-phosphate O-acyltransferase 1; Lipin 2; Diacylglycerol O-acyltransferase 1 (Dgat1, Q9ERM3)

## Metabolites
Anteisopentacosanoyl-CoA; Coenzyme A; DG(21:0/18:0/0:0); Dihydroxyacetone phosphate; Glycerol 3-phosphate; Heneicosanoyl-CoA; Hydrogen Ion; LPA(21:0/0:0); NAD; NADH; PA(21:0/18:0); Phosphate; Stearoyl-CoA; TG(21:0/18:0/a-25:0); Water